The Consensus Genome-Scale Metabolic Model of Yeast (hongzhonglu/digital_cell_course): Glycerophospholipid metabolism (part 1 of 4)
Organism: Saccharomyces cerevisiae S288C
430 reactions and 30 genes.

reaction | equation | compartment | EC | gene rule | PMID
r_0368: ethanolamine kinase | ATP + ethanolamine → ADP + H+ + O-phosphoethanolamine | cytoplasm | 2.7.1.32, 2.7.1.82 | EKI1 [YDR147W] or CKI1 [YLR133W] | 9506987
r_0885: phosphoethanolamine cytidyltransferase | CTP + H+ + O-phosphoethanolamine → CDP-ethanolamine + diphosphate | cytoplasm | 2.7.7.14 | ECT1 [YGR007W] | -
r_0491: glycerol-3-phosphate dehydrogenase (NAD) | dihydroxyacetone phosphate + H+ + NADH → glycerol 3-phosphate + NAD | cytoplasm | 1.1.1.8 | GPD1 [YDL022W] or GPD2 [YOL059W] | 8196651
r_0497: glycerophosphodiester phosphodiesterase (glycerophosphocholine) | H2O + sn-glycero-3-phosphocholine → choline + glycerol 3-phosphate + H+ | cytoplasm | 3.1.4.46 | GDE1 [YPL110C] | 16141200
r_0273: choline kinase | ATP + choline → ADP + choline phosphate + H+ | cytoplasm | 2.7.1.32 | CKI1 [YLR133W] | 10329685
r_0274: choline phosphate cytididyltransferase | choline phosphate + CTP + H+ → CDP-choline + diphosphate | cytoplasm | 2.7.7.15 | PCT1 [YGR202C] | -
r_2324: acyl dhap reductase (16:0), ER membrane | H+ + NADPH + acylglycerone phosphate (16:0) → NADP(+) + 1-acyl-sn-glycerol 3-phosphate (16:0) | endoplasmic reticulum membrane | 1.1.1.101 | AYR1 [YIL124W] | 22345606
r_2325: acyl dhap reductase (16:1), ER membrane | H+ + NADPH + acylglycerone phosphate (16:1) → NADP(+) + 1-acyl-sn-glycerol 3-phosphate (16:1) | endoplasmic reticulum membrane | 1.1.1.101 | AYR1 [YIL124W] | 22345606
r_2326: acyl dhap reductase (18:0), ER membrane | H+ + NADPH + acylglycerone phosphate (18:0) → NADP(+) + 1-acyl-sn-glycerol 3-phosphate (18:0) | endoplasmic reticulum membrane | 1.1.1.101 | AYR1 [YIL124W] | 22345606
r_2327: acyl dhap reductase (18:1), ER membrane | H+ + NADPH + acylglycerone phosphate (18:1) → NADP(+) + 1-acyl-sn-glycerol 3-phosphate (18:1) | endoplasmic reticulum membrane | 1.1.1.101 | AYR1 [YIL124W] | 22345606
r_2328: acyl dhap reductase (16:0), lipid particle | H+ + acylglycerone phosphate (16:0) + NADPH → 1-acyl-sn-glycerol 3-phosphate (16:0) + NADP(+) | lipid particle | 1.1.1.101 | AYR1 [YIL124W] | 22345606
r_2329: acyl dhap reductase (16:1), lipid particle | H+ + acylglycerone phosphate (16:1) + NADPH → 1-acyl-sn-glycerol 3-phosphate (16:1) + NADP(+) | lipid particle | 1.1.1.101 | AYR1 [YIL124W] | 22345606
r_2330: acyl dhap reductase (18:0), lipid particle | H+ + acylglycerone phosphate (18:0) + NADPH → 1-acyl-sn-glycerol 3-phosphate (18:0) + NADP(+) | lipid particle | 1.1.1.101 | AYR1 [YIL124W] | 22345606
r_2331: acyl dhap reductase (18:1), lipid particle | H+ + acylglycerone phosphate (18:1) + NADPH → 1-acyl-sn-glycerol 3-phosphate (18:1) + NADP(+) | lipid particle | 1.1.1.101 | AYR1 [YIL124W] | 22345606
r_2440: CDP-diacylglycerol synthase (1-16:0, 2-16:1), mitochondrial membrane | phosphatidate (1-16:0, 2-16:1) + CTP + H+ ⇌ diphosphate + CDP-diacylglycerol (1-16:0, 2-16:1) | mitochondrial membrane | 2.7.7.41 | CDS1 [YBR029C] | 22345606
r_2536: phosphatidylglycerolphosphate synthase (1-16:0, 2-16:1), mitochondrial membrane | CDP-diacylglycerol (1-16:0, 2-16:1) + glycerol 3-phosphate → CMP + 3-(3-sn-phosphatidyl)-sn-glycerol 1-phosphate (1-16:0, 2-16:1) | mitochondrial membrane | 2.7.8.5 | PGS1 [YCL004W] | 22345606
r_2548: CL synthase (1-16:0, 2-16:1, 3-16:0, 4-16:1), mitochondrial membrane | CDP-diacylglycerol (1-16:0, 2-16:1) + phosphatidylglycerol (1-16:0, 2-16:1) → 2 H+ + CMP + cardiolipin (1-16:0, 2-16:1, 3-16:0, 4-16:1) | mitochondrial membrane | 2.7.8.41 | CRD1 [YDL142C] | 22345606
r_2549: CL synthase (1-16:0, 2-16:1, 3-16:1, 4-16:1), mitochondrial membrane | CDP-diacylglycerol (1-16:0, 2-16:1) + phosphatidylglycerol (1-16:1, 2-16:1) → 2 H+ + CMP + cardiolipin (1-16:0, 2-16:1, 3-16:1, 4-16:1) | mitochondrial membrane | 2.7.8.41 | CRD1 [YDL142C] | 22345606
r_2716: MLCL (1-16:0, 2-16:1, 4-16:1):PC (1-16:0, 2-16:1) acyltransferase, mitochondrial membrane | monolysocardiolipin (1-16:0, 2-16:1, 4-16:1) + phosphatidylcholine (1-16:0, 2-16:1) ⇌ cardiolipin (1-16:0, 2-16:1, 3-16:1, 4-16:1) + 1-acylglycerophosphocholine (16:0) | mitochondrial membrane | 2.3.1.23 | TAZ1 [YPR140W] | 22345606
r_2717: MLCL (1-16:0, 2-16:1, 4-16:1):PC (1-16:1, 2-16:1) acyltransferase, mitochondrial membrane | monolysocardiolipin (1-16:0, 2-16:1, 4-16:1) + phosphatidylcholine (1-16:1, 2-16:1) ⇌ cardiolipin (1-16:0, 2-16:1, 3-16:1, 4-16:1) + 1-acylglycerophosphocholine (16:1) | mitochondrial membrane | 2.3.1.23 | TAZ1 [YPR140W] | 22345606
r_2718: MLCL (1-16:0, 2-16:1, 4-16:1):PC (1-18:0, 2-16:1) acyltransferase, mitochondrial membrane | monolysocardiolipin (1-16:0, 2-16:1, 4-16:1) + phosphatidylcholine (1-18:0, 2-16:1) ⇌ cardiolipin (1-16:0, 2-16:1, 3-16:1, 4-16:1) + 1-acylglycerophosphocholine (18:0) | mitochondrial membrane | 2.3.1.23 | TAZ1 [YPR140W] | 22345606
r_2719: MLCL (1-16:0, 2-16:1, 4-16:1):PC (1-18:1, 2-16:1) acyltransferase, mitochondrial membrane | monolysocardiolipin (1-16:0, 2-16:1, 4-16:1) + phosphatidylcholine (1-18:1, 2-16:1) ⇌ cardiolipin (1-16:0, 2-16:1, 3-16:1, 4-16:1) + 1-acylglycerophosphocholine (18:1) | mitochondrial membrane | 2.3.1.23 | TAZ1 [YPR140W] | 22345606
r_2623: MLCL (2-16:1, 3-16:0, 4-16:1):PC (1-18:1, 2-16:1) acyltransferase, mitochondrial membrane | monolysocardiolipin (2-16:1, 3-16:0, 4-16:1) + phosphatidylcholine (1-18:1, 2-16:1) ⇌ cardiolipin (1-16:1, 2-16:1, 3-16:0, 4-16:1) + 1-acylglycerophosphocholine (18:1) | mitochondrial membrane | 2.3.1.23 | TAZ1 [YPR140W] | 22345606
r_2620: MLCL (2-16:1, 3-16:0, 4-16:1):PC (1-16:0, 2-16:1) acyltransferase, mitochondrial membrane | monolysocardiolipin (2-16:1, 3-16:0, 4-16:1) + phosphatidylcholine (1-16:0, 2-16:1) ⇌ cardiolipin (1-16:1, 2-16:1, 3-16:0, 4-16:1) + 1-acylglycerophosphocholine (16:0) | mitochondrial membrane | 2.3.1.23 | TAZ1 [YPR140W] | 22345606
r_2621: MLCL (2-16:1, 3-16:0, 4-16:1):PC (1-16:1, 2-16:1) acyltransferase, mitochondrial membrane | monolysocardiolipin (2-16:1, 3-16:0, 4-16:1) + phosphatidylcholine (1-16:1, 2-16:1) ⇌ cardiolipin (1-16:1, 2-16:1, 3-16:0, 4-16:1) + 1-acylglycerophosphocholine (16:1) | mitochondrial membrane | 2.3.1.23 | TAZ1 [YPR140W] | 22345606
r_2622: MLCL (2-16:1, 3-16:0, 4-16:1):PC (1-18:0, 2-16:1) acyltransferase, mitochondrial membrane | monolysocardiolipin (2-16:1, 3-16:0, 4-16:1) + phosphatidylcholine (1-18:0, 2-16:1) ⇌ cardiolipin (1-16:1, 2-16:1, 3-16:0, 4-16:1) + 1-acylglycerophosphocholine (18:0) | mitochondrial membrane | 2.3.1.23 | TAZ1 [YPR140W] | 22345606
r_2626: MLCL (2-16:1, 3-16:0, 4-16:1):PC (1-18:0, 2-18:1) acyltransferase, mitochondrial membrane | monolysocardiolipin (2-16:1, 3-16:0, 4-16:1) + phosphatidylcholine (1-18:0, 2-18:1) ⇌ cardiolipin (1-18:1, 2-16:1, 3-16:0, 4-16:1) + 1-acylglycerophosphocholine (18:0) | mitochondrial membrane | 2.3.1.23 | TAZ1 [YPR140W] | 22345606
r_2624: MLCL (2-16:1, 3-16:0, 4-16:1):PC (1-16:0, 2-18:1) acyltransferase, mitochondrial membrane | monolysocardiolipin (2-16:1, 3-16:0, 4-16:1) + phosphatidylcholine (1-16:0, 2-18:1) ⇌ cardiolipin (1-18:1, 2-16:1, 3-16:0, 4-16:1) + 1-acylglycerophosphocholine (16:0) | mitochondrial membrane | 2.3.1.23 | TAZ1 [YPR140W] | 22345606
r_2625: MLCL (2-16:1, 3-16:0, 4-16:1):PC (1-16:1, 2-18:1) acyltransferase, mitochondrial membrane | monolysocardiolipin (2-16:1, 3-16:0, 4-16:1) + phosphatidylcholine (1-16:1, 2-18:1) ⇌ cardiolipin (1-18:1, 2-16:1, 3-16:0, 4-16:1) + 1-acylglycerophosphocholine (16:1) | mitochondrial membrane | 2.3.1.23 | TAZ1 [YPR140W] | 22345606
r_2627: MLCL (2-16:1, 3-16:0, 4-16:1):PC (1-18:1, 2-18:1) acyltransferase, mitochondrial membrane | monolysocardiolipin (2-16:1, 3-16:0, 4-16:1) + phosphatidylcholine (1-18:1, 2-18:1) ⇌ cardiolipin (1-18:1, 2-16:1, 3-16:0, 4-16:1) + 1-acylglycerophosphocholine (18:1) | mitochondrial membrane | 2.3.1.23 | TAZ1 [YPR140W] | 22345606
r_2631: MLCL (2-16:1, 3-16:1, 4-16:1):PC (1-18:1, 2-16:1) acyltransferase, mitochondrial membrane | monolysocardiolipin (2-16:1, 3-16:1, 4-16:1) + phosphatidylcholine (1-18:1, 2-16:1) ⇌ cardiolipin (1-16:1, 2-16:1, 3-16:1, 4-16:1) + 1-acylglycerophosphocholine (18:1) | mitochondrial membrane | 2.3.1.23 | TAZ1 [YPR140W] | 22345606
r_2628: MLCL (2-16:1, 3-16:1, 4-16:1):PC (1-16:0, 2-16:1) acyltransferase, mitochondrial membrane | monolysocardiolipin (2-16:1, 3-16:1, 4-16:1) + phosphatidylcholine (1-16:0, 2-16:1) ⇌ cardiolipin (1-16:1, 2-16:1, 3-16:1, 4-16:1) + 1-acylglycerophosphocholine (16:0) | mitochondrial membrane | 2.3.1.23 | TAZ1 [YPR140W] | 22345606
r_2629: MLCL (2-16:1, 3-16:1, 4-16:1):PC (1-16:1, 2-16:1) acyltransferase, mitochondrial membrane | monolysocardiolipin (2-16:1, 3-16:1, 4-16:1) + phosphatidylcholine (1-16:1, 2-16:1) ⇌ cardiolipin (1-16:1, 2-16:1, 3-16:1, 4-16:1) + 1-acylglycerophosphocholine (16:1) | mitochondrial membrane | 2.3.1.23 | TAZ1 [YPR140W] | 22345606
r_2630: MLCL (2-16:1, 3-16:1, 4-16:1):PC (1-18:0, 2-16:1) acyltransferase, mitochondrial membrane | monolysocardiolipin (2-16:1, 3-16:1, 4-16:1) + phosphatidylcholine (1-18:0, 2-16:1) ⇌ cardiolipin (1-16:1, 2-16:1, 3-16:1, 4-16:1) + 1-acylglycerophosphocholine (18:0) | mitochondrial membrane | 2.3.1.23 | TAZ1 [YPR140W] | 22345606
r_2732: MLCL (1-16:1, 2-16:1, 4-16:1):PC (1-16:0, 2-16:1) acyltransferase, mitochondrial membrane | monolysocardiolipin (1-16:1, 2-16:1, 4-16:1) + phosphatidylcholine (1-16:0, 2-16:1) ⇌ cardiolipin (1-16:1, 2-16:1, 3-16:1, 4-16:1) + 1-acylglycerophosphocholine (16:0) | mitochondrial membrane | 2.3.1.23 | TAZ1 [YPR140W] | 22345606
r_2733: MLCL (1-16:1, 2-16:1, 4-16:1):PC (1-16:1, 2-16:1) acyltransferase, mitochondrial membrane | monolysocardiolipin (1-16:1, 2-16:1, 4-16:1) + phosphatidylcholine (1-16:1, 2-16:1) ⇌ cardiolipin (1-16:1, 2-16:1, 3-16:1, 4-16:1) + 1-acylglycerophosphocholine (16:1) | mitochondrial membrane | 2.3.1.23 | TAZ1 [YPR140W] | 22345606
r_2734: MLCL (1-16:1, 2-16:1, 4-16:1):PC (1-18:0, 2-16:1) acyltransferase, mitochondrial membrane | monolysocardiolipin (1-16:1, 2-16:1, 4-16:1) + phosphatidylcholine (1-18:0, 2-16:1) ⇌ cardiolipin (1-16:1, 2-16:1, 3-16:1, 4-16:1) + 1-acylglycerophosphocholine (18:0) | mitochondrial membrane | 2.3.1.23 | TAZ1 [YPR140W] | 22345606
r_2735: MLCL (1-16:1, 2-16:1, 4-16:1):PC (1-18:1, 2-16:1) acyltransferase, mitochondrial membrane | monolysocardiolipin (1-16:1, 2-16:1, 4-16:1) + phosphatidylcholine (1-18:1, 2-16:1) ⇌ cardiolipin (1-16:1, 2-16:1, 3-16:1, 4-16:1) + 1-acylglycerophosphocholine (18:1) | mitochondrial membrane | 2.3.1.23 | TAZ1 [YPR140W] | 22345606
r_2635: MLCL (2-16:1, 3-16:1, 4-16:1):PC (1-18:1, 2-18:1) acyltransferase, mitochondrial membrane | monolysocardiolipin (2-16:1, 3-16:1, 4-16:1) + phosphatidylcholine (1-18:1, 2-18:1) ⇌ cardiolipin (1-18:1, 2-16:1, 3-16:1, 4-16:1) + 1-acylglycerophosphocholine (18:1) | mitochondrial membrane | 2.3.1.23 | TAZ1 [YPR140W] | 22345606
r_2632: MLCL (2-16:1, 3-16:1, 4-16:1):PC (1-16:0, 2-18:1) acyltransferase, mitochondrial membrane | monolysocardiolipin (2-16:1, 3-16:1, 4-16:1) + phosphatidylcholine (1-16:0, 2-18:1) ⇌ cardiolipin (1-18:1, 2-16:1, 3-16:1, 4-16:1) + 1-acylglycerophosphocholine (16:0) | mitochondrial membrane | 2.3.1.23 | TAZ1 [YPR140W] | 22345606
r_2633: MLCL (2-16:1, 3-16:1, 4-16:1):PC (1-16:1, 2-18:1) acyltransferase, mitochondrial membrane | monolysocardiolipin (2-16:1, 3-16:1, 4-16:1) + phosphatidylcholine (1-16:1, 2-18:1) ⇌ cardiolipin (1-18:1, 2-16:1, 3-16:1, 4-16:1) + 1-acylglycerophosphocholine (16:1) | mitochondrial membrane | 2.3.1.23 | TAZ1 [YPR140W] | 22345606
r_2634: MLCL (2-16:1, 3-16:1, 4-16:1):PC (1-18:0, 2-18:1) acyltransferase, mitochondrial membrane | monolysocardiolipin (2-16:1, 3-16:1, 4-16:1) + phosphatidylcholine (1-18:0, 2-18:1) ⇌ cardiolipin (1-18:1, 2-16:1, 3-16:1, 4-16:1) + 1-acylglycerophosphocholine (18:0) | mitochondrial membrane | 2.3.1.23 | TAZ1 [YPR140W] | 22345606
r_2764: MLCL (1-18:1, 2-16:1, 4-16:1):PC (1-16:0, 2-16:1) acyltransferase, mitochondrial membrane | monolysocardiolipin (1-18:1, 2-16:1, 4-16:1) + phosphatidylcholine (1-16:0, 2-16:1) ⇌ cardiolipin (1-18:1, 2-16:1, 3-16:1, 4-16:1) + 1-acylglycerophosphocholine (16:0) | mitochondrial membrane | 2.3.1.23 | TAZ1 [YPR140W] | 22345606
r_2765: MLCL (1-18:1, 2-16:1, 4-16:1):PC (1-16:1, 2-16:1) acyltransferase, mitochondrial membrane | monolysocardiolipin (1-18:1, 2-16:1, 4-16:1) + phosphatidylcholine (1-16:1, 2-16:1) ⇌ cardiolipin (1-18:1, 2-16:1, 3-16:1, 4-16:1) + 1-acylglycerophosphocholine (16:1) | mitochondrial membrane | 2.3.1.23 | TAZ1 [YPR140W] | 22345606
r_2766: MLCL (1-18:1, 2-16:1, 4-16:1):PC (1-18:0, 2-16:1) acyltransferase, mitochondrial membrane | monolysocardiolipin (1-18:1, 2-16:1, 4-16:1) + phosphatidylcholine (1-18:0, 2-16:1) ⇌ cardiolipin (1-18:1, 2-16:1, 3-16:1, 4-16:1) + 1-acylglycerophosphocholine (18:0) | mitochondrial membrane | 2.3.1.23 | TAZ1 [YPR140W] | 22345606
r_2767: MLCL (1-18:1, 2-16:1, 4-16:1):PC (1-18:1, 2-16:1) acyltransferase, mitochondrial membrane | monolysocardiolipin (1-18:1, 2-16:1, 4-16:1) + phosphatidylcholine (1-18:1, 2-16:1) ⇌ cardiolipin (1-18:1, 2-16:1, 3-16:1, 4-16:1) + 1-acylglycerophosphocholine (18:1) | mitochondrial membrane | 2.3.1.23 | TAZ1 [YPR140W] | 22345606
r_2639: MLCL (2-16:1, 3-18:0, 4-16:1):PC (1-18:1, 2-16:1) acyltransferase, mitochondrial membrane | monolysocardiolipin (2-16:1, 3-18:0, 4-16:1) + phosphatidylcholine (1-18:1, 2-16:1) ⇌ cardiolipin (1-16:1, 2-16:1, 3-18:0, 4-16:1) + 1-acylglycerophosphocholine (18:1) | mitochondrial membrane | 2.3.1.23 | TAZ1 [YPR140W] | 22345606
r_2636: MLCL (2-16:1, 3-18:0, 4-16:1):PC (1-16:0, 2-16:1) acyltransferase, mitochondrial membrane | monolysocardiolipin (2-16:1, 3-18:0, 4-16:1) + phosphatidylcholine (1-16:0, 2-16:1) ⇌ cardiolipin (1-16:1, 2-16:1, 3-18:0, 4-16:1) + 1-acylglycerophosphocholine (16:0) | mitochondrial membrane | 2.3.1.23 | TAZ1 [YPR140W] | 22345606
r_2637: MLCL (2-16:1, 3-18:0, 4-16:1):PC (1-16:1, 2-16:1) acyltransferase, mitochondrial membrane | monolysocardiolipin (2-16:1, 3-18:0, 4-16:1) + phosphatidylcholine (1-16:1, 2-16:1) ⇌ cardiolipin (1-16:1, 2-16:1, 3-18:0, 4-16:1) + 1-acylglycerophosphocholine (16:1) | mitochondrial membrane | 2.3.1.23 | TAZ1 [YPR140W] | 22345606
r_2638: MLCL (2-16:1, 3-18:0, 4-16:1):PC (1-18:0, 2-16:1) acyltransferase, mitochondrial membrane | monolysocardiolipin (2-16:1, 3-18:0, 4-16:1) + phosphatidylcholine (1-18:0, 2-16:1) ⇌ cardiolipin (1-16:1, 2-16:1, 3-18:0, 4-16:1) + 1-acylglycerophosphocholine (18:0) | mitochondrial membrane | 2.3.1.23 | TAZ1 [YPR140W] | 22345606
r_2642: MLCL (2-16:1, 3-18:0, 4-16:1):PC (1-18:0, 2-18:1) acyltransferase, mitochondrial membrane | monolysocardiolipin (2-16:1, 3-18:0, 4-16:1) + phosphatidylcholine (1-18:0, 2-18:1) ⇌ cardiolipin (1-18:1, 2-16:1, 3-18:0, 4-16:1) + 1-acylglycerophosphocholine (18:0) | mitochondrial membrane | 2.3.1.23 | TAZ1 [YPR140W] | 22345606
r_2640: MLCL (2-16:1, 3-18:0, 4-16:1):PC (1-16:0, 2-18:1) acyltransferase, mitochondrial membrane | monolysocardiolipin (2-16:1, 3-18:0, 4-16:1) + phosphatidylcholine (1-16:0, 2-18:1) ⇌ cardiolipin (1-18:1, 2-16:1, 3-18:0, 4-16:1) + 1-acylglycerophosphocholine (16:0) | mitochondrial membrane | 2.3.1.23 | TAZ1 [YPR140W] | 22345606
r_2641: MLCL (2-16:1, 3-18:0, 4-16:1):PC (1-16:1, 2-18:1) acyltransferase, mitochondrial membrane | monolysocardiolipin (2-16:1, 3-18:0, 4-16:1) + phosphatidylcholine (1-16:1, 2-18:1) ⇌ cardiolipin (1-18:1, 2-16:1, 3-18:0, 4-16:1) + 1-acylglycerophosphocholine (16:1) | mitochondrial membrane | 2.3.1.23 | TAZ1 [YPR140W] | 22345606
r_2643: MLCL (2-16:1, 3-18:0, 4-16:1):PC (1-18:1, 2-18:1) acyltransferase, mitochondrial membrane | monolysocardiolipin (2-16:1, 3-18:0, 4-16:1) + phosphatidylcholine (1-18:1, 2-18:1) ⇌ cardiolipin (1-18:1, 2-16:1, 3-18:0, 4-16:1) + 1-acylglycerophosphocholine (18:1) | mitochondrial membrane | 2.3.1.23 | TAZ1 [YPR140W] | 22345606
r_2647: MLCL (2-16:1, 3-18:1, 4-16:1):PC (1-18:1, 2-16:1) acyltransferase, mitochondrial membrane | monolysocardiolipin (2-16:1, 3-18:1, 4-16:1) + phosphatidylcholine (1-18:1, 2-16:1) ⇌ cardiolipin (1-16:1, 2-16:1, 3-18:1, 4-16:1) + 1-acylglycerophosphocholine (18:1) | mitochondrial membrane | 2.3.1.23 | TAZ1 [YPR140W] | 22345606
r_2644: MLCL (2-16:1, 3-18:1, 4-16:1):PC (1-16:0, 2-16:1) acyltransferase, mitochondrial membrane | monolysocardiolipin (2-16:1, 3-18:1, 4-16:1) + phosphatidylcholine (1-16:0, 2-16:1) ⇌ cardiolipin (1-16:1, 2-16:1, 3-18:1, 4-16:1) + 1-acylglycerophosphocholine (16:0) | mitochondrial membrane | 2.3.1.23 | TAZ1 [YPR140W] | 22345606
r_2645: MLCL (2-16:1, 3-18:1, 4-16:1):PC (1-16:1, 2-16:1) acyltransferase, mitochondrial membrane | monolysocardiolipin (2-16:1, 3-18:1, 4-16:1) + phosphatidylcholine (1-16:1, 2-16:1) ⇌ cardiolipin (1-16:1, 2-16:1, 3-18:1, 4-16:1) + 1-acylglycerophosphocholine (16:1) | mitochondrial membrane | 2.3.1.23 | TAZ1 [YPR140W] | 22345606
r_2646: MLCL (2-16:1, 3-18:1, 4-16:1):PC (1-18:0, 2-16:1) acyltransferase, mitochondrial membrane | monolysocardiolipin (2-16:1, 3-18:1, 4-16:1) + phosphatidylcholine (1-18:0, 2-16:1) ⇌ cardiolipin (1-16:1, 2-16:1, 3-18:1, 4-16:1) + 1-acylglycerophosphocholine (18:0) | mitochondrial membrane | 2.3.1.23 | TAZ1 [YPR140W] | 22345606
r_2736: MLCL (1-16:1, 2-16:1, 4-16:1):PC (1-16:0, 2-18:1) acyltransferase, mitochondrial membrane | monolysocardiolipin (1-16:1, 2-16:1, 4-16:1) + phosphatidylcholine (1-16:0, 2-18:1) ⇌ cardiolipin (1-16:1, 2-16:1, 3-18:1, 4-16:1) + 1-acylglycerophosphocholine (16:0) | mitochondrial membrane | 2.3.1.23 | TAZ1 [YPR140W] | 22345606
r_2737: MLCL (1-16:1, 2-16:1, 4-16:1):PC (1-16:1, 2-18:1) acyltransferase, mitochondrial membrane | monolysocardiolipin (1-16:1, 2-16:1, 4-16:1) + phosphatidylcholine (1-16:1, 2-18:1) ⇌ cardiolipin (1-16:1, 2-16:1, 3-18:1, 4-16:1) + 1-acylglycerophosphocholine (16:1) | mitochondrial membrane | 2.3.1.23 | TAZ1 [YPR140W] | 22345606
r_2738: MLCL (1-16:1, 2-16:1, 4-16:1):PC (1-18:0, 2-18:1) acyltransferase, mitochondrial membrane | monolysocardiolipin (1-16:1, 2-16:1, 4-16:1) + phosphatidylcholine (1-18:0, 2-18:1) ⇌ cardiolipin (1-16:1, 2-16:1, 3-18:1, 4-16:1) + 1-acylglycerophosphocholine (18:0) | mitochondrial membrane | 2.3.1.23 | TAZ1 [YPR140W] | 22345606
r_2739: MLCL (1-16:1, 2-16:1, 4-16:1):PC (1-18:1, 2-18:1) acyltransferase, mitochondrial membrane | monolysocardiolipin (1-16:1, 2-16:1, 4-16:1) + phosphatidylcholine (1-18:1, 2-18:1) ⇌ cardiolipin (1-16:1, 2-16:1, 3-18:1, 4-16:1) + 1-acylglycerophosphocholine (18:1) | mitochondrial membrane | 2.3.1.23 | TAZ1 [YPR140W] | 22345606
r_2651: MLCL (2-16:1, 3-18:1, 4-16:1):PC (1-18:1, 2-18:1) acyltransferase, mitochondrial membrane | monolysocardiolipin (2-16:1, 3-18:1, 4-16:1) + phosphatidylcholine (1-18:1, 2-18:1) ⇌ cardiolipin (1-18:1, 2-16:1, 3-18:1, 4-16:1) + 1-acylglycerophosphocholine (18:1) | mitochondrial membrane | 2.3.1.23 | TAZ1 [YPR140W] | 22345606
r_2648: MLCL (2-16:1, 3-18:1, 4-16:1):PC (1-16:0, 2-18:1) acyltransferase, mitochondrial membrane | monolysocardiolipin (2-16:1, 3-18:1, 4-16:1) + phosphatidylcholine (1-16:0, 2-18:1) ⇌ cardiolipin (1-18:1, 2-16:1, 3-18:1, 4-16:1) + 1-acylglycerophosphocholine (16:0) | mitochondrial membrane | 2.3.1.23 | TAZ1 [YPR140W] | 22345606
r_2649: MLCL (2-16:1, 3-18:1, 4-16:1):PC (1-16:1, 2-18:1) acyltransferase, mitochondrial membrane | monolysocardiolipin (2-16:1, 3-18:1, 4-16:1) + phosphatidylcholine (1-16:1, 2-18:1) ⇌ cardiolipin (1-18:1, 2-16:1, 3-18:1, 4-16:1) + 1-acylglycerophosphocholine (16:1) | mitochondrial membrane | 2.3.1.23 | TAZ1 [YPR140W] | 22345606
r_2650: MLCL (2-16:1, 3-18:1, 4-16:1):PC (1-18:0, 2-18:1) acyltransferase, mitochondrial membrane | monolysocardiolipin (2-16:1, 3-18:1, 4-16:1) + phosphatidylcholine (1-18:0, 2-18:1) ⇌ cardiolipin (1-18:1, 2-16:1, 3-18:1, 4-16:1) + 1-acylglycerophosphocholine (18:0) | mitochondrial membrane | 2.3.1.23 | TAZ1 [YPR140W] | 22345606
r_2768: MLCL (1-18:1, 2-16:1, 4-16:1):PC (1-16:0, 2-18:1) acyltransferase, mitochondrial membrane | monolysocardiolipin (1-18:1, 2-16:1, 4-16:1) + phosphatidylcholine (1-16:0, 2-18:1) ⇌ cardiolipin (1-18:1, 2-16:1, 3-18:1, 4-16:1) + 1-acylglycerophosphocholine (16:0) | mitochondrial membrane | 2.3.1.23 | TAZ1 [YPR140W] | 22345606
r_2769: MLCL (1-18:1, 2-16:1, 4-16:1):PC (1-16:1, 2-18:1) acyltransferase, mitochondrial membrane | monolysocardiolipin (1-18:1, 2-16:1, 4-16:1) + phosphatidylcholine (1-16:1, 2-18:1) ⇌ cardiolipin (1-18:1, 2-16:1, 3-18:1, 4-16:1) + 1-acylglycerophosphocholine (16:1) | mitochondrial membrane | 2.3.1.23 | TAZ1 [YPR140W] | 22345606
r_2770: MLCL (1-18:1, 2-16:1, 4-16:1):PC (1-18:0, 2-18:1) acyltransferase, mitochondrial membrane | monolysocardiolipin (1-18:1, 2-16:1, 4-16:1) + phosphatidylcholine (1-18:0, 2-18:1) ⇌ cardiolipin (1-18:1, 2-16:1, 3-18:1, 4-16:1) + 1-acylglycerophosphocholine (18:0) | mitochondrial membrane | 2.3.1.23 | TAZ1 [YPR140W] | 22345606
r_2771: MLCL (1-18:1, 2-16:1, 4-16:1):PC (1-18:1, 2-18:1) acyltransferase, mitochondrial membrane | monolysocardiolipin (1-18:1, 2-16:1, 4-16:1) + phosphatidylcholine (1-18:1, 2-18:1) ⇌ cardiolipin (1-18:1, 2-16:1, 3-18:1, 4-16:1) + 1-acylglycerophosphocholine (18:1) | mitochondrial membrane | 2.3.1.23 | TAZ1 [YPR140W] | 22345606
r_2655: MLCL (2-16:1, 3-16:0, 4-18:1):PC (1-18:1, 2-16:1) acyltransferase, mitochondrial membrane | monolysocardiolipin (2-16:1, 3-16:0, 4-18:1) + phosphatidylcholine (1-18:1, 2-16:1) ⇌ cardiolipin (1-16:1, 2-16:1, 3-16:0, 4-18:1) + 1-acylglycerophosphocholine (18:1) | mitochondrial membrane | 2.3.1.23 | TAZ1 [YPR140W] | 22345606
r_2652: MLCL (2-16:1, 3-16:0, 4-18:1):PC (1-16:0, 2-16:1) acyltransferase, mitochondrial membrane | monolysocardiolipin (2-16:1, 3-16:0, 4-18:1) + phosphatidylcholine (1-16:0, 2-16:1) ⇌ cardiolipin (1-16:1, 2-16:1, 3-16:0, 4-18:1) + 1-acylglycerophosphocholine (16:0) | mitochondrial membrane | 2.3.1.23 | TAZ1 [YPR140W] | 22345606
r_2653: MLCL (2-16:1, 3-16:0, 4-18:1):PC (1-16:1, 2-16:1) acyltransferase, mitochondrial membrane | monolysocardiolipin (2-16:1, 3-16:0, 4-18:1) + phosphatidylcholine (1-16:1, 2-16:1) ⇌ cardiolipin (1-16:1, 2-16:1, 3-16:0, 4-18:1) + 1-acylglycerophosphocholine (16:1) | mitochondrial membrane | 2.3.1.23 | TAZ1 [YPR140W] | 22345606
r_2654: MLCL (2-16:1, 3-16:0, 4-18:1):PC (1-18:0, 2-16:1) acyltransferase, mitochondrial membrane | monolysocardiolipin (2-16:1, 3-16:0, 4-18:1) + phosphatidylcholine (1-18:0, 2-16:1) ⇌ cardiolipin (1-16:1, 2-16:1, 3-16:0, 4-18:1) + 1-acylglycerophosphocholine (18:0) | mitochondrial membrane | 2.3.1.23 | TAZ1 [YPR140W] | 22345606
r_2658: MLCL (2-16:1, 3-16:0, 4-18:1):PC (1-18:0, 2-18:1) acyltransferase, mitochondrial membrane | monolysocardiolipin (2-16:1, 3-16:0, 4-18:1) + phosphatidylcholine (1-18:0, 2-18:1) ⇌ cardiolipin (1-18:1, 2-16:1, 3-16:0, 4-18:1) + 1-acylglycerophosphocholine (18:0) | mitochondrial membrane | 2.3.1.23 | TAZ1 [YPR140W] | 22345606
r_2656: MLCL (2-16:1, 3-16:0, 4-18:1):PC (1-16:0, 2-18:1) acyltransferase, mitochondrial membrane | monolysocardiolipin (2-16:1, 3-16:0, 4-18:1) + phosphatidylcholine (1-16:0, 2-18:1) ⇌ cardiolipin (1-18:1, 2-16:1, 3-16:0, 4-18:1) + 1-acylglycerophosphocholine (16:0) | mitochondrial membrane | 2.3.1.23 | TAZ1 [YPR140W] | 22345606
r_2657: MLCL (2-16:1, 3-16:0, 4-18:1):PC (1-16:1, 2-18:1) acyltransferase, mitochondrial membrane | monolysocardiolipin (2-16:1, 3-16:0, 4-18:1) + phosphatidylcholine (1-16:1, 2-18:1) ⇌ cardiolipin (1-18:1, 2-16:1, 3-16:0, 4-18:1) + 1-acylglycerophosphocholine (16:1) | mitochondrial membrane | 2.3.1.23 | TAZ1 [YPR140W] | 22345606
r_2659: MLCL (2-16:1, 3-16:0, 4-18:1):PC (1-18:1, 2-18:1) acyltransferase, mitochondrial membrane | monolysocardiolipin (2-16:1, 3-16:0, 4-18:1) + phosphatidylcholine (1-18:1, 2-18:1) ⇌ cardiolipin (1-18:1, 2-16:1, 3-16:0, 4-18:1) + 1-acylglycerophosphocholine (18:1) | mitochondrial membrane | 2.3.1.23 | TAZ1 [YPR140W] | 22345606
r_2663: MLCL (2-16:1, 3-16:1, 4-18:1):PC (1-18:1, 2-16:1) acyltransferase, mitochondrial membrane | monolysocardiolipin (2-16:1, 3-16:1, 4-18:1) + phosphatidylcholine (1-18:1, 2-16:1) ⇌ cardiolipin (1-16:1, 2-16:1, 3-16:1, 4-18:1) + 1-acylglycerophosphocholine (18:1) | mitochondrial membrane | 2.3.1.23 | TAZ1 [YPR140W] | 22345606
r_2660: MLCL (2-16:1, 3-16:1, 4-18:1):PC (1-16:0, 2-16:1) acyltransferase, mitochondrial membrane | monolysocardiolipin (2-16:1, 3-16:1, 4-18:1) + phosphatidylcholine (1-16:0, 2-16:1) ⇌ cardiolipin (1-16:1, 2-16:1, 3-16:1, 4-18:1) + 1-acylglycerophosphocholine (16:0) | mitochondrial membrane | 2.3.1.23 | TAZ1 [YPR140W] | 22345606
r_2661: MLCL (2-16:1, 3-16:1, 4-18:1):PC (1-16:1, 2-16:1) acyltransferase, mitochondrial membrane | monolysocardiolipin (2-16:1, 3-16:1, 4-18:1) + phosphatidylcholine (1-16:1, 2-16:1) ⇌ cardiolipin (1-16:1, 2-16:1, 3-16:1, 4-18:1) + 1-acylglycerophosphocholine (16:1) | mitochondrial membrane | 2.3.1.23 | TAZ1 [YPR140W] | 22345606
r_2662: MLCL (2-16:1, 3-16:1, 4-18:1):PC (1-18:0, 2-16:1) acyltransferase, mitochondrial membrane | monolysocardiolipin (2-16:1, 3-16:1, 4-18:1) + phosphatidylcholine (1-18:0, 2-16:1) ⇌ cardiolipin (1-16:1, 2-16:1, 3-16:1, 4-18:1) + 1-acylglycerophosphocholine (18:0) | mitochondrial membrane | 2.3.1.23 | TAZ1 [YPR140W] | 22345606
r_2740: MLCL (1-16:1, 2-16:1, 4-18:1):PC (1-16:0, 2-16:1) acyltransferase, mitochondrial membrane | monolysocardiolipin (1-16:1, 2-16:1, 4-18:1) + phosphatidylcholine (1-16:0, 2-16:1) ⇌ cardiolipin (1-16:1, 2-16:1, 3-16:1, 4-18:1) + 1-acylglycerophosphocholine (16:0) | mitochondrial membrane | 2.3.1.23 | TAZ1 [YPR140W] | 22345606
r_2741: MLCL (1-16:1, 2-16:1, 4-18:1):PC (1-16:1, 2-16:1) acyltransferase, mitochondrial membrane | monolysocardiolipin (1-16:1, 2-16:1, 4-18:1) + phosphatidylcholine (1-16:1, 2-16:1) ⇌ cardiolipin (1-16:1, 2-16:1, 3-16:1, 4-18:1) + 1-acylglycerophosphocholine (16:1) | mitochondrial membrane | 2.3.1.23 | TAZ1 [YPR140W] | 22345606
r_2742: MLCL (1-16:1, 2-16:1, 4-18:1):PC (1-18:0, 2-16:1) acyltransferase, mitochondrial membrane | monolysocardiolipin (1-16:1, 2-16:1, 4-18:1) + phosphatidylcholine (1-18:0, 2-16:1) ⇌ cardiolipin (1-16:1, 2-16:1, 3-16:1, 4-18:1) + 1-acylglycerophosphocholine (18:0) | mitochondrial membrane | 2.3.1.23 | TAZ1 [YPR140W] | 22345606
r_2743: MLCL (1-16:1, 2-16:1, 4-18:1):PC (1-18:1, 2-16:1) acyltransferase, mitochondrial membrane | monolysocardiolipin (1-16:1, 2-16:1, 4-18:1) + phosphatidylcholine (1-18:1, 2-16:1) ⇌ cardiolipin (1-16:1, 2-16:1, 3-16:1, 4-18:1) + 1-acylglycerophosphocholine (18:1) | mitochondrial membrane | 2.3.1.23 | TAZ1 [YPR140W] | 22345606
r_2667: MLCL (2-16:1, 3-16:1, 4-18:1):PC (1-18:1, 2-18:1) acyltransferase, mitochondrial membrane | monolysocardiolipin (2-16:1, 3-16:1, 4-18:1) + phosphatidylcholine (1-18:1, 2-18:1) ⇌ cardiolipin (1-18:1, 2-16:1, 3-16:1, 4-18:1) + 1-acylglycerophosphocholine (18:1) | mitochondrial membrane | 2.3.1.23 | TAZ1 [YPR140W] | 22345606
r_2664: MLCL (2-16:1, 3-16:1, 4-18:1):PC (1-16:0, 2-18:1) acyltransferase, mitochondrial membrane | monolysocardiolipin (2-16:1, 3-16:1, 4-18:1) + phosphatidylcholine (1-16:0, 2-18:1) ⇌ cardiolipin (1-18:1, 2-16:1, 3-16:1, 4-18:1) + 1-acylglycerophosphocholine (16:0) | mitochondrial membrane | 2.3.1.23 | TAZ1 [YPR140W] | 22345606
r_2665: MLCL (2-16:1, 3-16:1, 4-18:1):PC (1-16:1, 2-18:1) acyltransferase, mitochondrial membrane | monolysocardiolipin (2-16:1, 3-16:1, 4-18:1) + phosphatidylcholine (1-16:1, 2-18:1) ⇌ cardiolipin (1-18:1, 2-16:1, 3-16:1, 4-18:1) + 1-acylglycerophosphocholine (16:1) | mitochondrial membrane | 2.3.1.23 | TAZ1 [YPR140W] | 22345606
r_2666: MLCL (2-16:1, 3-16:1, 4-18:1):PC (1-18:0, 2-18:1) acyltransferase, mitochondrial membrane | monolysocardiolipin (2-16:1, 3-16:1, 4-18:1) + phosphatidylcholine (1-18:0, 2-18:1) ⇌ cardiolipin (1-18:1, 2-16:1, 3-16:1, 4-18:1) + 1-acylglycerophosphocholine (18:0) | mitochondrial membrane | 2.3.1.23 | TAZ1 [YPR140W] | 22345606
r_2772: MLCL (1-18:1, 2-16:1, 4-18:1):PC (1-16:0, 2-16:1) acyltransferase, mitochondrial membrane | monolysocardiolipin (1-18:1, 2-16:1, 4-18:1) + phosphatidylcholine (1-16:0, 2-16:1) ⇌ cardiolipin (1-18:1, 2-16:1, 3-16:1, 4-18:1) + 1-acylglycerophosphocholine (16:0) | mitochondrial membrane | 2.3.1.23 | TAZ1 [YPR140W] | 22345606
r_2773: MLCL (1-18:1, 2-16:1, 4-18:1):PC (1-16:1, 2-16:1) acyltransferase, mitochondrial membrane | monolysocardiolipin (1-18:1, 2-16:1, 4-18:1) + phosphatidylcholine (1-16:1, 2-16:1) ⇌ cardiolipin (1-18:1, 2-16:1, 3-16:1, 4-18:1) + 1-acylglycerophosphocholine (16:1) | mitochondrial membrane | 2.3.1.23 | TAZ1 [YPR140W] | 22345606
r_2774: MLCL (1-18:1, 2-16:1, 4-18:1):PC (1-18:0, 2-16:1) acyltransferase, mitochondrial membrane | monolysocardiolipin (1-18:1, 2-16:1, 4-18:1) + phosphatidylcholine (1-18:0, 2-16:1) ⇌ cardiolipin (1-18:1, 2-16:1, 3-16:1, 4-18:1) + 1-acylglycerophosphocholine (18:0) | mitochondrial membrane | 2.3.1.23 | TAZ1 [YPR140W] | 22345606
r_2775: MLCL (1-18:1, 2-16:1, 4-18:1):PC (1-18:1, 2-16:1) acyltransferase, mitochondrial membrane | monolysocardiolipin (1-18:1, 2-16:1, 4-18:1) + phosphatidylcholine (1-18:1, 2-16:1) ⇌ cardiolipin (1-18:1, 2-16:1, 3-16:1, 4-18:1) + 1-acylglycerophosphocholine (18:1) | mitochondrial membrane | 2.3.1.23 | TAZ1 [YPR140W] | 22345606
r_2671: MLCL (2-18:1, 3-16:0, 4-16:1):PC (1-18:1, 2-16:1) acyltransferase, mitochondrial membrane | monolysocardiolipin (2-18:1, 3-16:0, 4-16:1) + phosphatidylcholine (1-18:1, 2-16:1) ⇌ cardiolipin (1-16:1, 2-18:1, 3-16:0, 4-16:1) + 1-acylglycerophosphocholine (18:1) | mitochondrial membrane | 2.3.1.23 | TAZ1 [YPR140W] | 22345606
r_2668: MLCL (2-18:1, 3-16:0, 4-16:1):PC (1-16:0, 2-16:1) acyltransferase, mitochondrial membrane | monolysocardiolipin (2-18:1, 3-16:0, 4-16:1) + phosphatidylcholine (1-16:0, 2-16:1) ⇌ cardiolipin (1-16:1, 2-18:1, 3-16:0, 4-16:1) + 1-acylglycerophosphocholine (16:0) | mitochondrial membrane | 2.3.1.23 | TAZ1 [YPR140W] | 22345606
r_2669: MLCL (2-18:1, 3-16:0, 4-16:1):PC (1-16:1, 2-16:1) acyltransferase, mitochondrial membrane | monolysocardiolipin (2-18:1, 3-16:0, 4-16:1) + phosphatidylcholine (1-16:1, 2-16:1) ⇌ cardiolipin (1-16:1, 2-18:1, 3-16:0, 4-16:1) + 1-acylglycerophosphocholine (16:1) | mitochondrial membrane | 2.3.1.23 | TAZ1 [YPR140W] | 22345606
r_2670: MLCL (2-18:1, 3-16:0, 4-16:1):PC (1-18:0, 2-16:1) acyltransferase, mitochondrial membrane | monolysocardiolipin (2-18:1, 3-16:0, 4-16:1) + phosphatidylcholine (1-18:0, 2-16:1) ⇌ cardiolipin (1-16:1, 2-18:1, 3-16:0, 4-16:1) + 1-acylglycerophosphocholine (18:0) | mitochondrial membrane | 2.3.1.23 | TAZ1 [YPR140W] | 22345606